Path2Models BMID000000141749: Caprolactam degradation
Organism: Chromohalobacter salexigens (strain DSM 3043 / ATCC BAA-138 / NCIMB 13768)
5 reactions and 4 genes.
The model assigns no subsystems; reactions are grouped by the KEGG pathway of their KEGG reaction, so a group may be only a fragment of its pathway. Arrows are two-way because the pipeline did not curate directions.

- H(+) + NADH(2-) + 3-oxoadipyl-CoA(5-) <-> 3-hydroxyadipyl-CoA + NAD(+) in the intracellular. (S)-3-hydroxyacyl-CoA:NAD+ oxidoreductase (EC 1.1.1.157, 1.1.1.35), encoded by fadB [Csal_2393].
- H2O + 2,3-didehydroadipoyl-CoA <-> 3-hydroxyadipyl-CoA in the intracellular. (3S)-3-hydroxyacyl-CoA hydro-lyase (EC 4.2.1.17), encoded by fadB [Csal_2393].
- H(+) + NADH(2-) + cyclohexanone <-> cyclohexanol + NAD(+) in the intracellular. cyclohexanol:NAD+ oxidoreductase (EC 1.1.1.1, 1.1.1.163, 1.1.1.243, 1.1.1.245, 1.1.1.90), encoded by CSAL_RS01750 [Csal_0349].
- H2O + NADP(+) + 6-oxohexanoate <-> 2 H(+) + adipate(2-) + NADPH in the intracellular. 6-oxohexanoate:NADP oxidoreductase (EC 1.2.1.4, 1.2.1.63), encoded by CSAL_RS05805 [Csal_1140].
- H2O + hexano-6-lactone <-> H(+) + 6-hydroxyhexanoate in the intracellular. epsilon-Caprolactone lactonohydrolase (EC 3.1.1.-, 3.1.1.17), encoded by CSAL_RS14070 [Csal_2779].

Genes: fadB, CSAL_RS05805, CSAL_RS01750, CSAL_RS14070